One subsystem of Path2Models BMID000000142476, a genome-scale metabolic model of Myxococcus stipitatus (strain DSM 14675 / JCM 12634 / Mx s8): 2 reactions and 2 genes.
The model assigns no subsystems; reactions are grouped by the KEGG pathway of their KEGG reaction, so a group may be only a fragment of its pathway. Arrows are two-way because the pipeline did not curate directions.

- H(+) + NADH(2-) + dioxygen + p-cumate <=> cis-5,6-dihydroxy-4-isopropylcyclohexa-1,3-dienecarboxylate + NAD(+) in the intracellular. R05247 (EC 1.13.11.-, 1.14.12.-), encoded by MYSTI_03193.
- H2O + 2-Hydroxy-5-methyl-cis,cis-muconic semialdehyde + NAD(+) <=> H(+) + H(+) + NADH(2-) + 2-Hydroxy-5-methyl-cis,cis-muconate in the intracellular. 2-hydroxy-5-methyl-cis,cis-muconic semialdehyde:NAD+ 6-oxidoreductase (EC 1.2.1.32), encoded by MYSTI_00939.

Genes: MYSTI_03193, MYSTI_00939

Subsystem: Xylene degradation